One subsystem of S47_minglc_871_04-11-2021 (andreas-wagner-uzh/community-assembly-2022), a genome-scale metabolic model of an organism or community that the file does not name: 3 reactions.
The model file names no subsystems; reactions are grouped by the subsystem or pathway that their identifiers have in BiGG, VMH, KEGG or MetaCyc, so a group may be only a fragment of its pathway.

1. rxn05116
   2-Amino-3-oxo-4-phosphonooxybutyrate => CO2 + 3-Amino-2-oxopropyl phosphate  (cytosol)

2. Pyridoxamine:pyruvate aminotransferase
   Pyruvate + pydam <=> L-Alanine + pydx  (cytosol)

3. Pyridoxamine:oxygen oxidoreductase (deaminating)
   H2O + O2 + pydam <=> NH3 + H2O2 + pydx  (cytosol)

Subsystem: Vitamin B6 metabolism